A KEGG organism pathway
Organism: Achromobacter sp. 77 (Prokaryotes > Bacteria > Betaproteobacteria > Achromobacter)
Genes are placed on KEGG's reference pathway by orthology. The organism may not use every step.
Only part of this genome's gene assignments is listed here.

Genes
* ligA (H4P35_05725): NAD-dependent DNA ligase LigA [K01972; EC 6.5.1.2]
* dnaE (H4P35_08280): DNA polymerase III subunit alpha [K02337; EC 2.7.7.7]
* H4P35_00010: DNA polymerase III subunit beta [K02338; EC 2.7.7.7]
* H4P35_06095: DNA polymerase III subunit chi [K02339; EC 2.7.7.7]
* H4P35_19495: DNA polymerase III subunit delta [K02340; EC 2.7.7.7]
* holB (H4P35_11190): DNA polymerase III subunit delta' [K02341; EC 2.7.7.7]
* dnaQ (H4P35_03075): DNA polymerase III subunit epsilon [K02342; EC 2.7.7.7]
* H4P35_19635: 3'-5' exonuclease [K02342; EC 2.7.7.7]
* dnaX (H4P35_20040): DNA polymerase III subunit gamma\/tau [K02343; EC 2.7.7.7]
* ssb (H4P35_26435): single-strand DNA-binding protein [K03111]
* mutS (H4P35_17925): DNA mismatch repair protein MutS [K03555]
* mutL (H4P35_04065): DNA mismatch repair protein MutL [K03572]
* H4P35_16115: exodeoxyribonuclease VII large subunit [K03601; EC 3.1.11.6]
* H4P35_07475: exodeoxyribonuclease VII small subunit [K03602; EC 3.1.11.6]
* H4P35_15810: UvrD-helicase domain-containing protein [K03657; EC 5.6.2.4]
* H4P35_17270: ATP-dependent helicase [K03657; EC 5.6.2.4]
* H4P35_06760: DNA adenine methylase [K06223; EC 2.1.1.72]
* recJ (H4P35_15485): single-stranded-DNA-specific exonuclease [K07462; EC 3.1.-.-]

This pathway is Mismatch repair - Achromobacter sp. 77.
KEGG pathway acho03430
Class: Genetic Information Processing > Replication and repair
